One subsystem of Clostridium asparagiforme DSM 15981 (cgj-tang/MAMBO_MCMC_run), a genome-scale metabolic model of [Clostridium] asparagiforme DSM 15981: 5 reactions and 5 genes.
The model file names no subsystems; reactions are grouped by the subsystem or pathway that their identifiers have in BiGG, VMH, KEGG or MetaCyc, so a group may be only a fragment of its pathway.

1. phosphoserine transaminase, EC 2.6.1.52
   3-phosphonatooxypyruvate(3-) + L-glutamate(1-) => 2-Oxoglutarate + O-Phospho-L-serine  (cytosol)
   Genes: 518636.5.peg.2034 [g987]

2. phosphoserine phosphatase (L-serine), EC 3.1.3.3
   H2O + O-Phospho-L-serine => phosphate + L-serine  (cytosol)
   Genes: 518636.5.peg.893 [g988]

3. glycine hydroxymethyltransferase, reversible, EC 2.1.2.1
   L-serine + 5,6,7,8-Tetrahydrofolate <=> Glycine + H2O + 5,10-Methylenetetrahydrofolate  (cytosol)
   Genes: 518636.5.peg.3918 [g580]

4. glycine C-acetyltransferase, EC 2.3.1.29
   Acetyl-CoA + Glycine <=> L-2-amino-3-oxobutanoic acid + CoA  (cytosol)
   Genes: 518636.5.peg.2840 [g630]

5. L-threonine dehydrogenase, EC 1.1.1.103
   NAD+ + L-threonine => L-2-amino-3-oxobutanoic acid + H+ + NADH  (cytosol)
   Genes: 518636.5.peg.2839 [g1071]

Genes: 518636.5.peg.3918, 518636.5.peg.2840, 518636.5.peg.2034, 518636.5.peg.893, 518636.5.peg.2839

Subsystem: Glycine and Serine Metabolism